peptidoglycan maturation (meso-diaminopimelate containing) in Hyphomicrobium nitrativorans
Subsystem of Hyphomicrobium-nitrativorans (paromita98/RECONSTRUCTION-OF-GENOME-SCALE-METABOLIC-MODEL), a genome-scale metabolic model of Hyphomicrobium nitrativorans. It holds 10 reactions and 1 gene.

1. murein D,D-carboxypeptidase (murein5p5p) (periplasm), EC 3.4.16.4
   H2O + two linked disacharide pentapeptide murein units (uncrosslinked, middle of chain) ⇌ D-Alanine + two linked disacharide pentapeptide and tetrapeptide murein units (uncrosslinked, middle of chain)  (cytosol)
   Genes: NC_022997_1_1092175_1089911

2. murein D,D-carboxypeptidase (murein5px4p) (periplasm), EC 3.4.16.4
   D-Alanine + two disacharide linked murein units, tetrapeptide corsslinked tetrapeptide (A2pm->D-ala) (middle of chain) → H2O + two disacharide linked murein units, pentapeptide crosslinked tetrapeptide (A2pm->D-ala) (middle of chain)  (cytosol)
   Genes: NC_022997_1_1092175_1089911

3. murein L,D-carboxypeptidase (murein5px4p) (periplasm), EC 3.4.17.13
   H2O + two disacharide linked murein units, pentapeptide crosslinked tetrapeptide (A2pm->D-ala) (middle of chain) ⇌ Ala-Ala + two disacharide linked murein units, tripeptide crosslinked tetrapeptide (A2pm->D-ala) (middle of chain)  (cytosol)

4. murein L,D-carboxypeptidase (murein5p5p) (periplasm), EC 3.4.17.13
   H2O + two linked disacharide pentapeptide murein units (uncrosslinked, middle of chain) ⇌ Ala-Ala + two linked disacharide pentapeptide and tripeptide murein units (uncrosslinked, middle of chain)  (cytosol)

5. murein D,D-carboxypeptidase (murein5p3p) (periplasm), EC 3.4.16.4
   H2O + two linked disacharide pentapeptide and tripeptide murein units (uncrosslinked, middle of chain) ⇌ D-Alanine + two linked disacharide tetrapeptide and tripeptide murein units (uncrosslinked, middle of chain)  (cytosol)
   Genes: NC_022997_1_1092175_1089911

6. murein D,D-carboxypeptidase (murein5px4px4p) (periplasm), EC 3.4.16.4
   D-Alanine + three disacharide linked murein units (tetrapeptide crosslinked tetrapeptide (A2pm->D-ala) & tetrapeptide corsslinked tetrapeptide (A2pm->D-ala)) (middle of chain) → H2O + three disacharide linked murein units (pentapeptide crosslinked tetrapeptide (A2pm->D-ala) tetrapeptide corsslinked tetrapeptide (A2pm->D-ala)) (middle of chain)  (cytosol)
   Genes: NC_022997_1_1092175_1089911

7. murein D,D-carboxypeptidase (murein5p4p) (periplasm), EC 3.4.16.4
   H2O + two linked disacharide pentapeptide and tetrapeptide murein units (uncrosslinked, middle of chain) ⇌ D-Alanine + two linked disacharide tetrapeptide murein units (uncrosslinked, middle of chain)  (cytosol)
   Genes: NC_022997_1_1092175_1089911

8. murein L,D-carboxypeptidase (murein4p4p) (periplasm), EC 3.4.17.13
   H2O + two linked disacharide tetrapeptide murein units (uncrosslinked, middle of chain) ⇌ D-Alanine + two linked disacharide tetrapeptide and tripeptide murein units (uncrosslinked, middle of chain)  (cytosol)

9. murein L,D-carboxypeptidase (murein4p3p) (periplasm), EC 3.4.17.13
   H2O + two linked disacharide tetrapeptide and tripeptide murein units (uncrosslinked, middle of chain) ⇌ D-Alanine + two linked disacharide tripeptide murein units (uncrosslinked, middle of chain)  (cytosol)

10. murein L,D-carboxypeptidase (murein5px3p) (periplasm), EC 3.4.17.13
   H2O + two disacharide linked murein units, pentapeptide corsslinked tripeptide (A2pm->A2pm) (middle of chain) → Ala-Ala + two disacharide linked murein units, tripeptide crosslinked tripeptide (A2pm->A2pm) (middle of chain)  (cytosol)